A KEGG organism pathway
Organism: Edwardsiella piscicida C07-087 (Prokaryotes > Bacteria > Enterobacteria > Edwardsiella)
Derived from the reference map by orthology, which does not show that the pathway is active here.

Reaction sequence 1:
1) beta-D-Glucose 6-phosphate => D-Glucono-1,5-lactone 6-phosphate. beta-D-Glucose 6-phosphate + NADP+ <=> D-Glucono-1,5-lactone 6-phosphate + NADPH + H+ (R02736, EC 1.1.1.363, 1.1.1.49). Catalysed by glucose-6-phosphate 1-dehydrogenase: ETAC_06810. Alternatively: beta-D-Glucose 6-phosphate + NAD+ <=> D-Glucono-1,5-lactone 6-phosphate + NADH + H+ (R10907, EC 1.1.1.363). Catalysed by glucose-6-phosphate 1-dehydrogenase: ETAC_06810.
2) D-Glucono-1,5-lactone 6-phosphate => 6-Phospho-D-gluconate. D-Glucono-1,5-lactone 6-phosphate + H2O <=> 6-Phospho-D-gluconate (R02035, EC 3.1.1.31). Catalysed by 6-phosphogluconolactonase: ETAC_06815.
3) 6-Phospho-D-gluconate => D-Ribulose 5-phosphate. 6-Phospho-D-gluconate + NADP+ <=> D-Ribulose 5-phosphate + CO2 + NADPH + H+ (R01528, EC 1.1.1.44). Catalysed by 6-phosphogluconate dehydrogenase: ETAC_05770. Alternatively: 6-Phospho-D-gluconate + NAD+ <=> D-Ribulose 5-phosphate + CO2 + NADH + H+ (R10221, EC 1.1.1.343). Catalysed by 6-phosphogluconate dehydrogenase: ETAC_05770.
4) D-Ribulose 5-phosphate <=> D-Xylulose 5-phosphate (R01529, EC 5.1.3.1). Catalysed by ribulose-phosphate 3-epimerase: ETAC_15535.
5) From the product of step 3: D-Ribulose 5-phosphate <=> D-Ribose 5-phosphate. D-Ribose 5-phosphate <=> D-Ribulose 5-phosphate (R01056, EC 5.3.1.6). Catalysed by ribose 5-phosphate isomerase A: ETAC_14200; ribose 5-phosphate isomerase B: ETAC_05350.
6) D-Ribose 5-phosphate + D-Xylulose 5-phosphate <=> Sedoheptulose 7-phosphate + D-Glyceraldehyde 3-phosphate. Sedoheptulose 7-phosphate + D-Glyceraldehyde 3-phosphate <=> D-Ribose 5-phosphate + D-Xylulose 5-phosphate (R01641, EC 2.2.1.1). Catalysed by transketolase: ETAC_14240.
7) Sedoheptulose 7-phosphate + D-Glyceraldehyde 3-phosphate <=> D-Erythrose 4-phosphate + D-Fructose 6-phosphate (R08575, EC 2.2.1.2). Catalysed by transaldolase: ETAC_02760.
8) D-Erythrose 4-phosphate + D-Xylulose 5-phosphate <=> D-Fructose 6-phosphate + D-Glyceraldehyde 3-phosphate. D-Fructose 6-phosphate + D-Glyceraldehyde 3-phosphate <=> D-Erythrose 4-phosphate + D-Xylulose 5-phosphate (R01067, EC 2.2.1.1). Catalysed by transketolase: ETAC_14240.
9) D-Fructose 6-phosphate <=> alpha-D-Glucose 6-phosphate. alpha-D-Glucose 6-phosphate <=> D-Fructose 6-phosphate (R13199, EC 5.3.1.9). Catalysed by glucose-6-phosphate isomerase: pgi (ETAC_00855).
10) alpha-D-Glucose 6-phosphate <=> beta-D-Glucose 6-phosphate (R02739, EC 5.3.1.9). Catalysed by glucose-6-phosphate isomerase: pgi.

Reaction sequence 2:
1) beta-D-Glucose 6-phosphate => D-Glucono-1,5-lactone 6-phosphate. Reaction R02736 (ETAC_06810), as in step 1 of reaction sequence 1.
2) D-Glucono-1,5-lactone 6-phosphate => 6-Phospho-D-gluconate. Reaction R02035 (ETAC_06815), as in step 2 of reaction sequence 1.
3) 6-Phospho-D-gluconate => 2-Dehydro-3-deoxy-6-phospho-D-gluconate. 6-Phospho-D-gluconate <=> 2-Dehydro-3-deoxy-6-phospho-D-gluconate + H2O (R02036, EC 4.2.1.12). Catalysed by phosphogluconate dehydratase: ETAC_06820.
4) 2-Dehydro-3-deoxy-6-phospho-D-gluconate <=> D-Glyceraldehyde 3-phosphate + Pyruvate (R05605, EC 4.1.2.14). Catalysed by 2-dehydro-3-deoxyphosphogluconate aldolase / (4S)-4-hydroxy-2-oxoglutarate aldolase: ETAC_06825.

Reaction sequence 3 (genes listed for only part of it):
1) D-Ribulose 5-phosphate + Formaldehyde <=> D-arabino-Hex-3-ulose 6-phosphate. Reaction R05338. No gene is listed for this step.
2) D-arabino-Hex-3-ulose 6-phosphate <=> D-Fructose 6-phosphate. Reaction R05339. No gene is listed for this step.
3) D-Fructose 6-phosphate => D-Fructose 1,6-bisphosphate. ATP + D-Fructose 6-phosphate <=> ADP + D-Fructose 1,6-bisphosphate (R00756, EC 2.7.1.11). Catalysed by 6-phosphofructokinase 1: ETAC_16370; 6-phosphofructokinase 2: ETAC_08365.
4) D-Fructose 1,6-bisphosphate <=> D-Glyceraldehyde 3-phosphate. D-Fructose 1,6-bisphosphate <=> Glycerone phosphate + D-Glyceraldehyde 3-phosphate (R01068, EC 4.1.2.13). Catalysed by fructose-bisphosphate aldolase, class II: ETAC_14225.

Further reactions:
- D-Ribose 5-phosphate <=> 5-Phospho-alpha-D-ribose 1-diphosphate. ATP + D-Ribose 5-phosphate <=> AMP + 5-Phospho-alpha-D-ribose 1-diphosphate (R01049, EC 2.7.6.1). Catalysed by ribose-phosphate pyrophosphokinase: ETAC_06575.
- 2-Dehydro-3-deoxy-D-gluconate => 2-Dehydro-3-deoxy-6-phospho-D-gluconate. ATP + 2-Dehydro-3-deoxy-D-gluconate <=> ADP + 2-Dehydro-3-deoxy-6-phospho-D-gluconate (R01541, EC 2.7.1.45). Catalysed by 2-dehydro-3-deoxygluconokinase: ETAC_16110.
- D-Fructose 1,6-bisphosphate => D-Fructose 6-phosphate. D-Fructose 1,6-bisphosphate + H2O <=> D-Fructose 6-phosphate + Orthophosphate (R00762, EC 3.1.3.11). Catalysed by fructose-1,6-bisphosphatase II: glpX (ETAC_16335); fructose-1,6-bisphosphatase I: ETAC_01685.
- alpha-D-Glucose 6-phosphate <=> beta-D-Fructose 6-phosphate (R02740, EC 5.3.1.9). Catalysed by glucose-6-phosphate isomerase: pgi.
- D-Gluconic acid => 6-Phospho-D-gluconate. ATP + D-Gluconic acid <=> ADP + 6-Phospho-D-gluconate (R01737, EC 2.7.1.12). Catalysed by gluconokinase: gntK (ETAC_00525).
- D-Ribose <=> D-Ribose 5-phosphate. ATP + D-Ribose <=> ADP + D-Ribose 5-phosphate (R01051, EC 2.7.1.15). Catalysed by ribokinase: ETAC_16880, ETAC_09035.
- alpha-D-Ribose 1-phosphate <=> D-Ribose 5-phosphate (R01057, EC 5.4.2.2, 5.4.2.7). Catalysed by phosphoglucomutase: ETAC_12525; phosphopentomutase: ETAC_02365.
- 2-Deoxy-D-ribose 1-phosphate <=> 2-Deoxy-D-ribose 5-phosphate (R02749, EC 5.4.2.7). Catalysed by phosphopentomutase: ETAC_02365.
- 2-Deoxy-D-ribose 5-phosphate <=> D-Glyceraldehyde 3-phosphate. 2-Deoxy-D-ribose 5-phosphate <=> D-Glyceraldehyde 3-phosphate + Acetaldehyde (R01066, EC 4.1.2.4). Catalysed by deoxyribose-phosphate aldolase: ETAC_02355.
- Deoxyribose <=> 2-Deoxy-D-ribose 5-phosphate. 2-Deoxy-D-ribose 5-phosphate + ADP <=> Deoxyribose + ATP (R02750, EC 2.7.1.15, 2.7.1.229). Catalysed by ribokinase: ETAC_16880, ETAC_09035.

Compounds on the reference map, across all species:
Pyruvate; D-Glucose; D-Fructose 6-phosphate; D-Ribose 5-phosphate; D-Glyceraldehyde 3-phosphate; 5-Phospho-alpha-D-ribose 1-diphosphate; D-Ribose; 3-Phospho-D-glycerate; D-Glucono-1,5-lactone; D-Ribulose 5-phosphate; 2-Dehydro-3-deoxy-D-gluconate; beta-D-Glucose; D-Xylulose 5-phosphate; D-Gluconic acid; D-Glycerate; D-Erythrose 4-phosphate; 6-Phospho-D-gluconate; D-Fructose 1,6-bisphosphate; D-Glyceraldehyde; alpha-D-Ribose 1-phosphate; 2-Phospho-D-glycerate; alpha-D-Glucose 6-phosphate; 2-Deoxy-D-ribose 1-phosphate; 2-Deoxy-D-ribose 5-phosphate; D-Ribose 1,5-bisphosphate; beta-D-Glucose 6-phosphate; D-Ribulose 1,5-bisphosphate; 6-Phospho-2-dehydro-D-gluconate; D-Glucono-1,5-lactone 6-phosphate; Deoxyribose; Sedoheptulose; 2-Amino-2-deoxy-D-gluconate; 2-Dehydro-3-deoxy-6-phospho-D-gluconate; Sedoheptulose 7-phosphate; D-arabino-Hex-3-ulose 6-phosphate; 2-Keto-D-gluconic acid; D-Glucosaminate-6-phosphate

Name of this pathway: Pentose phosphate pathway - Edwardsiella piscicida C07-087
KEGG pathway etc00030
Class: Metabolism > Carbohydrate metabolism

The pentose phosphate pathway is a process of glucose turnover that produces NADPH as reducing equivalents and pentoses as essential parts of nucleotides. There are two different phases in the pathway. One is irreversible oxidative phase in which glucose-6P is converted to ribulose-5P by oxidative decarboxylation, and NADPH is generated. The other is reversible non-oxidative phase in which phosphorylated sugars are interconverted to generate xylulose-5P, ribulose-5P, and ribose-5P. Phosphoribosyl pyrophosphate (PRPP) formed from ribose-5P is an activated compound used in the biosynthesis of histidine and purine/pyrimidine nucleotides. This pathway map also shows the Entner-Doudoroff pathway where 6-P-gluconate is dehydrated and then cleaved into pyruvate and glyceraldehyde-3P.

Modules complete in this genome:
- Glucuronate degradation, glucuronate => pyruvate + glyceraldehyde-3P (M00061)
- Pentose phosphate pathway (Pentose phosphate cycle) (M00004)
- PRPP biosynthesis, ribose-5P => PRPP (M00005)
- Pentose phosphate pathway, oxidative phase, glucose-6P => ribulose-5P (M00006)
- Pentose phosphate pathway, non-oxidative phase, fructose-6P => ribose-5P (M00007)
- Entner-Doudoroff pathway, glucose-6P => glyceraldehyde-3P + pyruvate (M00008)
- Galacturonate degradation, bacteria, galacturonate => pyruvate + glyceraldehyde-3P (M00631)

Related pathways:
- Glycolysis / Gluconeogenesis; Pentose and glucuronate interconversions; Galactose metabolism; Purine metabolism; Pyrimidine metabolism; Histidine metabolism; Glyoxylate and dicarboxylate metabolism; Vitamin B6 metabolism
